Phenylalanine metabolism in Ligilactobacillus salivarius
Subsystem of Lactobacillus salivarius strain 01M14315 (Tjmoutinho/Lactobacillus), a genome-scale metabolic model of Ligilactobacillus salivarius. It holds 4 reactions and 4 genes.
The model file names no subsystems; reactions are grouped by the subsystem or pathway that their identifiers have in BiGG, VMH, KEGG or MetaCyc, so a group may be only a fragment of its pathway.

1. 2-phenylacetamide amidohydrolase, EC 3.5.1.4
   H2O + H+ + 2-Phenylacetamide <-> NH3 + PACT  (cytosol)
   Genes: 1624__SBML_DOTHSBML_DOT__peg_._1747

2. acetaldehyde:NAD+ oxidoreductase (CoA-acetylating), EC 1.2.1.10
   NAD + CoA + Acetaldehyde <-> NADH + Acetyl-CoA + H+  (cytosol)
   Genes: 1624__SBML_DOTHSBML_DOT__peg_._1739

3. (S)-3-hydroxyacyl-CoA:NAD+ oxidoreductase, EC 1.1.1.157, 1.1.1.35
   NAD + 4 H+ + (3S)-3-Hydroxyadipyl-CoA <-> NADH + 3-Oxoadipyl-CoA  (cytosol)
   Genes: 1624__SBML_DOTHSBML_DOT__peg_._1828 or 1624__SBML_DOTHSBML_DOT__peg_._1828

4. L-Phenylalanine:2-oxoglutarate aminotransferase, EC 2.6.1.1, 2.6.1.5, 2.6.1.57
   2-Oxoglutarate + L-Phenylalanine <-> L-Glutamate + Phenylpyruvate  (cytosol)
   Genes: 1624__SBML_DOTHSBML_DOT__peg_._594

Genes: 1624__SBML_DOTHSBML_DOT__peg_._1747, 1624__SBML_DOTHSBML_DOT__peg_._1739, 1624__SBML_DOTHSBML_DOT__peg_._1828, 1624__SBML_DOTHSBML_DOT__peg_._594